C_beijerinckii_13821 (DriesClose/Validation-PaRMMoSaHN): glycogen degradation II
Organism: an organism or community that the file does not name
21 reactions and 8 genes.

reaction | equation | compartment | EC | gene rule | PMID
D-Ribose 1,5-phosphomutase | Ribose 1-phosphate <-> ribose-5-phosphate | cytosol | 5.4.2.7, 2.7.5.6 | EGBHEG_16090 or EGBHEG_18405 | -
ATP:beta-D-glucose 6-phosphotransferase | beta-D-Glucose + ATP -> H+ + ADP + beta-D-Glucose 6-phosphate | cytosol | 2.7.1.1, 2.7.1.2 | EGBHEG_06615 | -
alpha-D-glucose 1,6-phosphomutase | Glucose-1-phosphate <-> beta-D-Glucose 6-phosphate | cytosol | 5.4.2.2, 2.7.5.1 | EGBHEG_18405 | -
alpha-D-Hexose 1-phosphate 1,6-phosphomutase | alpha-D-Hexose 1-phosphate <-> alpha-D-Hexose 6-phosphate | cytosol | 5.4.2.2, 2.7.5.1 | EGBHEG_18405 | -
1,4-alpha-D-Glucan:orthophosphate alpha-D-glucosyltransferase | Phosphate + Starch -> Glucose-1-phosphate + Amylose | cytosol | 2.4.1.1 | EGBHEG_17875 or EGBHEG_22350 or EGBHEG_23735 | -
alpha-D-Glucose 1-phosphate 1,6-phosphomutase | Glucose-1-phosphate <-> D-glucose-6-phosphate | cytosol | 5.4.2.2, 2.7.5.1 | EGBHEG_18405 | -
glycogen phosphorylase | Phosphate + branching glycogen <-> Glucose-1-phosphate + glycogen(n-1)branch | cytosol | 2.4.1.1 | EGBHEG_17875 or EGBHEG_22350 or EGBHEG_23735 | -
Amylomaltase (maltotriose) | Maltose + Amylotriose <-> D-Glucose + Maltotetraose | cytosol | 2.4.1.25, 2.4.1.3 | EGBHEG_17870 or EGBHEG_23905 | -
ATP:D-glucose 6-phosphotransferase | D-Glucose + ATP -> H+ + ADP + D-glucose-6-phosphate | cytosol | 2.7.1.1, 2.7.1.2 | EGBHEG_06615 | -
Amylomaltase (maltotetraose) | Maltose + Maltotetraose <-> D-Glucose + Maltopentaose | cytosol | 2.4.1.25, 2.4.1.3 | EGBHEG_17870 or EGBHEG_23905 | -
Amylomaltase (maltopentaose) | Maltose + Maltopentaose <-> D-Glucose + Maltohexaose | cytosol | 2.4.1.25, 2.4.1.3 | EGBHEG_17870 or EGBHEG_23905 | -
Amylomaltase (maltohexaose) | Maltose + Maltohexaose <-> D-Glucose + Maltoheptaose | cytosol | 2.4.1.25, 2.4.1.3 | EGBHEG_17870 or EGBHEG_23905 | -
D-Ribose 1,5-phosphomutase | Ribose 1-phosphate <-> alpha-D-Ribose 5-phosphate | cytosol | 5.4.2.7, 2.7.5.6 | EGBHEG_16090 or EGBHEG_18405 | -
ATP:alpha-D-glucose 6-phosphotransferase | ATP + ALPHA-D-GLUCOSE -> H+ + ADP + 6-O-phosphonato-alpha-D-glucopyranose | cytosol | 2.7.1.1, 2.7.1.2 | EGBHEG_06615 | -
R06185 | Phosphate + Dextrin -> Glucose-1-phosphate + Amylose | cytosol | 2.4.1.1 | EGBHEG_17875 or EGBHEG_22350 or EGBHEG_23735 | -
gamma-amylase (exo, acting on n=27 starch) | 26 H2O + starch (n=27, 3xalpha1-6, 23xalpha1-4)-e0 -> 27 D-Glucose | extracellular space | 3.2.1.3 | - | -
gamma-amylase (exo, acting on maltotridecaose) | 12 H2O + Maltotridecaose-e0 -> 13 D-Glucose | extracellular space | 3.2.1.3 | - | -
gamma-amylase (exo, acting on Maltoundecaose) | 10 H2O + Maltoundecaose-e0 -> 11 D-Glucose | extracellular space | 3.2.1.3 | - | -
gamma-amylase (exo, acting on Maltooctaose) | 7 H2O + Maltooctaose-e0 -> 8 D-Glucose | extracellular space | 3.2.1.3 | - | -
gamma-amylase (exo, acting on Maltohexaose) | 5 H2O + Maltohexaose-e0 -> 6 D-Glucose | extracellular space | 3.2.1.3 | - | -
gamma-amylase (exo, acting on n=19 starch) | 18 H2O + starch (n=19, 3xalpha1-6, 15xalpha1-4)-e0 -> 19 D-Glucose | extracellular space | 3.2.1.3 | - | -